Histidine metabolism in Lacticaseibacillus rhamnosus
Subsystem of Lactobacillus rhamnosus L34 (Tjmoutinho/Lactobacillus), a genome-scale metabolic model of Lacticaseibacillus rhamnosus. It holds 15 reactions and 15 genes.
The model file names no subsystems; reactions are grouped by the subsystem or pathway that their identifiers have in BiGG, VMH, KEGG or MetaCyc, so a group may be only a fragment of its pathway.

1. 5-Amino-2-oxopentanoate:2-oxoglutarate aminotransferase, EC 2.6.1.9
   2-Oxoglutarate + L-histidinol-phosphate <=> L-Glutamate + imidazole acetol-phosphate  (cytosol)
   Genes: 1390384_._3_._peg_._404 or 1390384_._3_._peg_._414

2. N-Formyl-L-glutamate amidohydrolase, EC 3.5.1.68
   H2O + N-Formyl-L-glutamate <=> L-Glutamate + Formate  (cytosol)
   Genes: 1390384_._3_._peg_._292

3. N-Formimino-L-glutamate formiminohydrolase, EC 3.5.3.8
   L-Glutamate + Formamide => H2O + N-Formimino-L-glutamate  (cytosol)
   Genes: 1390384_._3_._peg_._81

4. 5-Formiminotetrahydrofolate:L-glutamate N-formiminotransferase, EC 2.1.2.5
   L-Glutamate + 5-Formiminotetrahydrofolate <=> Tetrahydrofolate + N-Formimino-L-glutamate  (cytosol)
   Genes: 1390384_._3_._peg_._217

5. N-Formyl-L-aspartate amidohydrolase, EC 3.5.1.15, 3.5.1.8
   H2O + N-Formyl-L-aspartate <=> L-Aspartate + Formate  (cytosol)
   Genes: 1390384_._3_._peg_._2027

6. 1-(5-phospho-D-ribosyl)-ATP:diphosphate phospho-alpha-D-ribosyl-transferase, EC 2.4.2.17
   ATP + PRPP => PPi + H+ + Phosphoribosyl-ATP  (cytosol)
   Genes: 1390384_._3_._peg_._405

7. Phosphoribosyl-ATP pyrophosphohydrolase, EC 3.6.1.31
   H2O + Phosphoribosyl-ATP => PPi + 2 H+ + Phosphoribosyl-AMP  (cytosol)
   Genes: (1390384_._3_._peg_._412 or 1390384_._3_._peg_._413) and 1390384_._3_._peg_._412

8. 1-(5-phospho-D-ribosyl)-AMP 1,6-hydrolase, EC 3.5.4.19
   H2O + Phosphoribosyl-AMP <=> phosphoribosylformiminoaicar-phosphate  (cytosol)
   Genes: (1390384_._3_._peg_._412 or 1390384_._3_._peg_._413) and 1390384_._3_._peg_._412

9. N-(5'-Phospho-D-ribosylformimino)-5-amino-1- (5''-phospho-D-ribosyl)-4-imidazolecarboxamide ketol-isomerase, EC 5.3.1.16
   H+ + phosphoribosylformiminoaicar-phosphate <=> phosphoribulosylformimino-AICAR-phosphate  (cytosol)
   Genes: 1390384_._3_._peg_._410

10. Imidazole-glycerol-3-phosphate synthase, EC 2.4.2.-, 4.1.3.-, 4.3.2.10
   L-Glutamine + phosphoribulosylformimino-AICAR-phosphate => L-Glutamate + 2 H+ + D-erythro-imidazol-glycerol-phosphate + AICAR  (cytosol)
   Genes: 1390384_._3_._peg_._411

11. D-erythro-1-(Imidazol-4-yl)glycerol 3-phosphate hydro-lyase, EC 4.2.1.19
   D-erythro-imidazol-glycerol-phosphate => H2O + imidazole acetol-phosphate  (cytosol)
   Genes: 1390384_._3_._peg_._408

12. L-Histidinol-phosphate phosphohydrolase, EC 3.1.3.15
   H2O + L-histidinol-phosphate => Phosphate + L-Histidinol  (cytosol)
   Genes: 1390384_._3_._peg_._630

13. L-Histidinol:NAD+ oxidoreductase, EC 1.1.1.23
   NAD + L-Histidinol <=> NADH + H+ + L-Histidinal  (cytosol)
   Genes: 1390384_._3_._peg_._407 or 1390384_._3_._peg_._407

14. L-Histidinal:NAD+ oxidoreductase, EC 1.1.1.23
   H2O + NAD + L-Histidinal => NADH + 2 H+ + L-Histidine  (cytosol)
   Genes: 1390384_._3_._peg_._407 or 1390384_._3_._peg_._407

15. beta-Alanyl-N(pai)-methyl-L-histidine hydrolase, EC 3.4.13.20, 3.4.13.5
   H2O + Anserine <=> beta-Alanine + 1-Methylhistidine  (cytosol)
   Genes: 1390384_._3_._peg_._2890

Genes: 1390384_._3_._peg_._404, 1390384_._3_._peg_._414, 1390384_._3_._peg_._405, 1390384_._3_._peg_._630, 1390384_._3_._peg_._407, 1390384_._3_._peg_._292, 1390384_._3_._peg_._412, 1390384_._3_._peg_._413, 1390384_._3_._peg_._2890, 1390384_._3_._peg_._410, 1390384_._3_._peg_._2027, 1390384_._3_._peg_._411, 1390384_._3_._peg_._81, 1390384_._3_._peg_._408, 1390384_._3_._peg_._217